Microbial metabolism in diverse environments - Ancylobacter polymorphus (part 1 of 2)
KEGG pathway apol01120
Organism: Ancylobacter polymorphus (Prokaryotes > Bacteria > Alphaproteobacteria > Ancylobacter)
Genes are placed on KEGG's reference pathway by orthology. The organism may not use every step.
Class: Pathway map

[Reductive pentose phosphate cycle (Calvin cycle) (module M00165, complete in this genome)]
Step 1: CO2 + D-Ribulose 1,5-bisphosphate <=> 3-Phospho-D-glycerate. D-Ribulose 1,5-bisphosphate + CO2 + H2O <=> 2 3-Phospho-D-glycerate (R00024, EC 4.1.1.39). Catalysed by ribulose-bisphosphate carboxylase large chain: K9D25_00645; ribulose-bisphosphate carboxylase small chain: K9D25_00640.
Step 2: 3-Phospho-D-glycerate <=> 3-Phospho-D-glyceroyl phosphate. ATP + 3-Phospho-D-glycerate <=> ADP + 3-Phospho-D-glyceroyl phosphate (R01512, EC 2.7.2.3). Catalysed by phosphoglycerate kinase: K9D25_09575.
Step 3: 3-Phospho-D-glyceroyl phosphate <=> D-Glyceraldehyde 3-phosphate. D-Glyceraldehyde 3-phosphate + Orthophosphate + NAD+ <=> 3-Phospho-D-glyceroyl phosphate + NADH + H+ (R01061, EC 1.2.1.12). Catalysed by glyceraldehyde 3-phosphate dehydrogenase (phosphorylating): gap (K9D25_09580).
Step 4: D-Glyceraldehyde 3-phosphate <=> Glycerone phosphate (R01015, EC 5.3.1.1). Catalysed by triosephosphate isomerase (TIM): tpiA (K9D25_15100).
Step 5: D-Glyceraldehyde 3-phosphate + Glycerone phosphate <=> D-Fructose 1,6-bisphosphate. D-Fructose 1,6-bisphosphate <=> Glycerone phosphate + D-Glyceraldehyde 3-phosphate (R01068, EC 4.1.2.13). Catalysed by fructose-bisphosphate aldolase, class I: K9D25_09570; fructose-bisphosphate aldolase, class II: fba (K9D25_00650).
Step 6: D-Fructose 1,6-bisphosphate <=> D-Fructose 6-phosphate. D-Fructose 1,6-bisphosphate + H2O <=> D-Fructose 6-phosphate + Orthophosphate (R00762, EC 3.1.3.11). Catalysed by fructose-1,6-bisphosphatase I: K9D25_00665; fructose-1,6-bisphosphatase II / sedoheptulose-1,7-bisphosphatase: glpX (K9D25_18075).
Step 7: D-Fructose 6-phosphate + D-Glyceraldehyde 3-phosphate <=> D-Erythrose 4-phosphate + D-Xylulose 5-phosphate (R01067, EC 2.2.1.1). Catalysed by transketolase: tkt (K9D25_00655), tkt (K9D25_09585).
Step 8: D-Erythrose 4-phosphate + Glycerone phosphate <=> Sedoheptulose 1,7-bisphosphate. Sedoheptulose 1,7-bisphosphate <=> Glycerone phosphate + D-Erythrose 4-phosphate (R01829, EC 4.1.2.13). Catalysed by fructose-bisphosphate aldolase, class I: K9D25_09570; fructose-bisphosphate aldolase, class II: fba.
Step 9: From the product of step 7: D-Erythrose 4-phosphate + D-Fructose 6-phosphate <=> Sedoheptulose 7-phosphate + D-Glyceraldehyde 3-phosphate. Sedoheptulose 7-phosphate + D-Glyceraldehyde 3-phosphate <=> D-Erythrose 4-phosphate + D-Fructose 6-phosphate (R08575, EC 2.2.1.2). Catalysed by transaldolase: tal (K9D25_04900).
Step 10: From the product of step 8: Sedoheptulose 1,7-bisphosphate <=> Sedoheptulose 7-phosphate. Sedoheptulose 1,7-bisphosphate + H2O <=> Sedoheptulose 7-phosphate + Orthophosphate (R01845, EC 3.1.3.11, 3.1.3.37). Catalysed by fructose-1,6-bisphosphatase II / sedoheptulose-1,7-bisphosphatase: glpX.
Step 11: Sedoheptulose 7-phosphate + D-Glyceraldehyde 3-phosphate <=> D-Ribose 5-phosphate + D-Xylulose 5-phosphate (R01641, EC 2.2.1.1). Catalysed by transketolase: tkt.
Step 12: D-Ribose 5-phosphate <=> D-Ribulose 5-phosphate (R01056, EC 5.3.1.6). Catalysed by ribose 5-phosphate isomerase A: rpiA (K9D25_19475); ribose 5-phosphate isomerase B: rpiB (K9D25_22825).
Step 13: From the product of step 11: D-Xylulose 5-phosphate <=> D-Ribulose 5-phosphate. D-Ribulose 5-phosphate <=> D-Xylulose 5-phosphate (R01529, EC 5.1.3.1). Catalysed by ribulose-phosphate 3-epimerase: rpe (K9D25_00630), rpe (K9D25_13970).
Step 14: D-Ribulose 5-phosphate <=> D-Ribulose 1,5-bisphosphate. ATP + D-Ribulose 5-phosphate <=> ADP + D-Ribulose 1,5-bisphosphate (R01523, EC 2.7.1.19). Catalysed by phosphoribulokinase: K9D25_00660.

[Pentose phosphate pathway (Pentose phosphate cycle) (module M00004, complete in this genome)]
Step 1: beta-D-Glucose 6-phosphate <=> D-Glucono-1,5-lactone 6-phosphate. beta-D-Glucose 6-phosphate + NADP+ <=> D-Glucono-1,5-lactone 6-phosphate + NADPH + H+ (R02736, EC 1.1.1.363, 1.1.1.49). Catalysed by glucose-6-phosphate 1-dehydrogenase: zwf (K9D25_05620), zwf (K9D25_07620). Alternatively: beta-D-Glucose 6-phosphate + NAD+ <=> D-Glucono-1,5-lactone 6-phosphate + NADH + H+ (R10907, EC 1.1.1.363). Catalysed by glucose-6-phosphate 1-dehydrogenase: zwf.
Step 2: D-Glucono-1,5-lactone 6-phosphate <=> 6-Phospho-D-gluconate. D-Glucono-1,5-lactone 6-phosphate + H2O <=> 6-Phospho-D-gluconate (R02035, EC 3.1.1.31). Catalysed by 6-phosphogluconolactonase: pgl (K9D25_07615).
Step 3: 6-Phospho-D-gluconate <=> D-Ribulose 5-phosphate. 6-Phospho-D-gluconate + NADP+ <=> D-Ribulose 5-phosphate + CO2 + NADPH + H+ (R01528, EC 1.1.1.44). Catalysed by 6-phosphogluconate dehydrogenase: gnd (K9D25_05625). Alternatively: 6-Phospho-D-gluconate + NAD+ <=> D-Ribulose 5-phosphate + CO2 + NADH + H+ (R10221, EC 1.1.1.343). Catalysed by 6-phosphogluconate dehydrogenase: gnd.
Step 4: D-Ribulose 5-phosphate <=> D-Xylulose 5-phosphate. Reaction R01529 (rpe), as in step 13 of module M00165.
Step 5: From the product of step 3: D-Ribulose 5-phosphate <=> D-Ribose 5-phosphate. Reaction R01056 (rpiA, rpiB), as in step 12 of module M00165.
Step 6: D-Ribose 5-phosphate + D-Xylulose 5-phosphate <=> Sedoheptulose 7-phosphate + D-Glyceraldehyde 3-phosphate. Reaction R01641 (tkt), as in step 11 of module M00165.
Step 7: Sedoheptulose 7-phosphate + D-Glyceraldehyde 3-phosphate <=> D-Erythrose 4-phosphate + D-Fructose 6-phosphate. Reaction R08575 (tal), as in step 9 of module M00165.
Step 8: D-Erythrose 4-phosphate + D-Xylulose 5-phosphate <=> D-Fructose 6-phosphate + D-Glyceraldehyde 3-phosphate. Reaction R01067 (tkt), as in step 7 of module M00165.
Step 9: D-Fructose 6-phosphate <=> alpha-D-Glucose 6-phosphate. alpha-D-Glucose 6-phosphate <=> D-Fructose 6-phosphate (R13199, EC 5.3.1.9). Catalysed by glucose-6-phosphate isomerase: pgi (K9D25_13600).
Step 10: alpha-D-Glucose 6-phosphate <=> beta-D-Glucose 6-phosphate (R02739, EC 5.3.1.9). Catalysed by glucose-6-phosphate isomerase: pgi.

[Entner-Doudoroff pathway, glucose-6P => glyceraldehyde-3P + pyruvate (module M00008, complete in this genome)]
Step 1: beta-D-Glucose 6-phosphate <=> D-Glucono-1,5-lactone 6-phosphate. Reaction R02736 (zwf), as in step 1 of module M00004.
Step 2: D-Glucono-1,5-lactone 6-phosphate <=> 6-Phospho-D-gluconate. Reaction R02035 (pgl), as in step 2 of module M00004.
Step 3: 6-Phospho-D-gluconate <=> 2-Dehydro-3-deoxy-6-phospho-D-gluconate. 6-Phospho-D-gluconate <=> 2-Dehydro-3-deoxy-6-phospho-D-gluconate + H2O (R02036, EC 4.2.1.12). Catalysed by phosphogluconate dehydratase: edd (K9D25_07610).
Step 4: 2-Dehydro-3-deoxy-6-phospho-D-gluconate <=> D-Glyceraldehyde 3-phosphate + Pyruvate (R05605, EC 4.1.2.14). Catalysed by 2-dehydro-3-deoxyphosphogluconate aldolase / (4S)-4-hydroxy-2-oxoglutarate aldolase: eda (K9D25_10215).

[Assimilatory sulfate reduction, sulfate => H2S (module M00176, complete in this genome)]
Step 1: Sulfate <=> Adenylyl sulfate. ATP + Sulfate <=> Diphosphate + Adenylyl sulfate (R00529, EC 2.7.7.4). Catalysed by bifunctional enzyme CysN/CysC: cysN (K9D25_05975); sulfate adenylyltransferase subunit 2: cysD (K9D25_05980).
Step 2: Adenylyl sulfate <=> 3'-Phosphoadenylyl sulfate. ATP + Adenylyl sulfate <=> ADP + 3'-Phosphoadenylyl sulfate (R00509, EC 2.7.1.25). Catalysed by bifunctional enzyme CysN/CysC: cysN.
Step 3: 3'-Phosphoadenylyl sulfate <=> Sulfite. Thioredoxin + 3'-Phosphoadenylyl sulfate <=> Thioredoxin disulfide + Sulfite + Adenosine 3',5'-bisphosphate (R02021, EC 1.8.4.8). Catalysed by phosphoadenosine phosphosulfate reductase: K9D25_08115.
Step 4: Sulfite <=> Hydrogen sulfide. Hydrogen sulfide + 3 NADP+ + 3 H2O <=> Sulfite + 3 NADPH + 3 H+ (R00858, EC 1.8.1.2). Catalysed by sulfite reductase (NADPH) flavoprotein alpha-component: K9D25_01880; sulfite reductase (NADPH) hemoprotein beta-component: K9D25_08125.

[Assimilatory nitrate reduction, nitrate => ammonia (module M00531, complete in this genome)]
Step 1: Nitrate <=> Nitrite. Nitrite + Acceptor + H2O <=> Nitrate + Reduced acceptor (R00798, EC 1.7.99.-). Catalysed by assimilatory nitrate reductase catalytic subunit: K9D25_01875.
Step 2: Nitrite <=> Ammonia. Ammonia + 2 H2O + 6 Oxidized ferredoxin <=> Nitrite + 6 Reduced ferredoxin + 6 H+ (R00790, EC 1.7.7.1). Catalysed by ferredoxin-nitrite reductase: K9D25_01885. Alternatively: Ammonia + 3 NAD+ + 2 H2O <=> Nitrite + 3 NADH + 3 H+ (R00787, EC 1.7.1.4). Catalysed by nitrite reductase [NAD(P)H] large subunit: K9D25_01890. Alternatively: Ammonia + 3 NADP+ + 2 H2O <=> Nitrite + 3 NADPH + 3 H+ (R00789, EC 1.7.1.4). Catalysed by nitrite reductase [NAD(P)H] large subunit: K9D25_01890.

[Ectoine degradation, ectoine => aspartate (module M00919, complete in this genome)]
Step 1: Ectoine <=> N(alpha)-Acetyl-L-2,4-diaminobutyrate. Ectoine + H2O <=> N(alpha)-Acetyl-L-2,4-diaminobutyrate (R09800, EC 3.5.4.44). Catalysed by ectoine hydrolase: doeA (K9D25_11765).
Step 2: N(alpha)-Acetyl-L-2,4-diaminobutyrate <=> L-2,4-Diaminobutanoate. N(alpha)-Acetyl-L-2,4-diaminobutyrate + H2O <=> L-2,4-Diaminobutanoate + Acetate (R09801, EC 3.5.1.125). Catalysed by N2-acetyl-L-2,4-diaminobutanoate deacetylase: doeB (K9D25_11760).
Step 3: L-2,4-Diaminobutanoate <=> L-Aspartate 4-semialdehyde. L-Glutamate + L-Aspartate 4-semialdehyde <=> 2-Oxoglutarate + L-2,4-Diaminobutanoate (R06977, EC 2.6.1.76). Catalysed by L-2,4-diaminobutyrate transaminase: K9D25_11730.
Step 4: L-Aspartate 4-semialdehyde <=> L-Aspartate. L-Aspartate 4-semialdehyde + NAD+ + H2O <=> L-Aspartate + NADH + H+ (R09805, EC 1.2.1.-). Catalysed by aspartate-semialdehyde dehydrogenase: K9D25_11735.

[Phosphate acetyltransferase-acetate kinase pathway, acetyl-CoA => acetate (module M00579, complete in this genome)]
Step 1: Acetyl-CoA <=> Acetyl phosphate. Acetyl-CoA + Orthophosphate <=> CoA + Acetyl phosphate (R00230, EC 2.3.1.8). Catalysed by phosphate acetyltransferase: K9D25_13810.
Step 2: Acetyl phosphate <=> Acetate. ATP + Acetate <=> ADP + Acetyl phosphate (R00315, EC 2.7.2.1). Catalysed by acetate kinase: K9D25_13805.

[CAM (Crassulacean acid metabolism), dark (module M00168, complete in this genome)]
Step 1: Phosphoenolpyruvate + CO2 <=> Oxaloacetate. Orthophosphate + Oxaloacetate <=> H2O + Phosphoenolpyruvate + CO2 (R00345, EC 4.1.1.31). Catalysed by phosphoenolpyruvate carboxylase: ppc (K9D25_12865).
Step 2: Oxaloacetate <=> (S)-Malate. (S)-Malate + NAD+ <=> Oxaloacetate + NADH + H+ (R00342, EC 1.1.1.37). Catalysed by malate dehydrogenase: mdh (K9D25_08040).

[CAM (Crassulacean acid metabolism), light (module M00169, complete in this genome)]
Step 1: (S)-Malate <=> Pyruvate + CO2. (S)-Malate + NADP+ <=> Pyruvate + CO2 + NADPH + H+ (R00216, EC 1.1.1.40). Catalysed by malate dehydrogenase (oxaloacetate-decarboxylating)(NADP+): K9D25_00225, K9D25_18565.
Step 2: Pyruvate <=> Phosphoenolpyruvate. ATP + Pyruvate + Orthophosphate <=> AMP + Phosphoenolpyruvate + Diphosphate (R00206, EC 2.7.9.1). Catalysed by pyruvate, orthophosphate dikinase: ppdK (K9D25_04800).

[Reductive citrate cycle (Arnon-Buchanan cycle) (module M00173, partly present)]
Step 1: Acetyl-CoA <=> Pyruvate. Reaction R01196 or R10866. No gene is listed for this step.
Step 2: Pyruvate <=> Phosphoenolpyruvate. Reaction R00206 (ppdK), as in step 2 of module M00169.
Step 3: Phosphoenolpyruvate <=> Oxaloacetate. Reaction R00345 (ppc), as in step 1 of module M00168.
Alternative to steps 2-3: Pyruvate <=> Oxaloacetate. ATP + Pyruvate + HCO3- <=> ADP + Orthophosphate + Oxaloacetate (R00344, EC 6.4.1.1). Catalysed by pyruvate carboxylase: pyc (K9D25_22195).
Step 4: Oxaloacetate <=> (S)-Malate. Reaction R00342 (mdh), as in step 2 of module M00168.
Step 5: (S)-Malate <=> Fumarate. (S)-Malate <=> Fumarate + H2O (R01082, EC 4.2.1.2). Catalysed by fumarate hydratase, class II: fumC (K9D25_09435).
Step 6: Fumarate <=> Succinate. Quinone + Succinate <=> Hydroquinone + Fumarate (R02164, EC 1.3.5.1). Catalysed by succinate dehydrogenase flavoprotein subunit: sdhA (K9D25_07950); succinate dehydrogenase iron-sulfur subunit: K9D25_07955; succinate dehydrogenase cytochrome b subunit: sdhC (K9D25_07940); succinate dehydrogenase membrane anchor subunit: sdhD (K9D25_07945).
Step 7: Succinate <=> Succinyl-CoA. ATP + Succinate + CoA <=> ADP + Orthophosphate + Succinyl-CoA (R00405, EC 6.2.1.5). Catalysed by succinyl-CoA synthetase alpha subunit: sucD (K9D25_10260); succinyl-CoA synthetase beta subunit: sucC (K9D25_10265).
Step 8: Succinyl-CoA <=> 2-Oxoglutarate. Reaction R01197. No gene is listed for this step.
Step 9: 2-Oxoglutarate <=> Isocitrate. Isocitrate + NADP+ <=> 2-Oxoglutarate + CO2 + NADPH + H+ (R00267, EC 1.1.1.42). Catalysed by isocitrate dehydrogenase: K9D25_13890.
Step 10: Isocitrate <=> cis-Aconitate. Isocitrate <=> cis-Aconitate + H2O (R01900, EC 4.2.1.3). Catalysed by aconitate hydratase: acnA (K9D25_07220).
Step 11: cis-Aconitate <=> Citrate. Citrate <=> cis-Aconitate + H2O (R01325, EC 4.2.1.3). Catalysed by aconitate hydratase: acnA.
Step 12: Citrate <=> (3S)-Citryl-CoA. Reaction R01322. No gene is listed for this step.
Step 13: (3S)-Citryl-CoA <=> Oxaloacetate + Acetyl-CoA. Reaction R00354. No gene is listed for this step.

[Formaldehyde assimilation, serine pathway (module M00346, partly present)]
Step 1: Glycine <=> L-Serine. 5,10-Methylenetetrahydrofolate + Glycine + H2O <=> Tetrahydrofolate + L-Serine (R00945, EC 2.1.2.1). Catalysed by glycine hydroxymethyltransferase: K9D25_01660, K9D25_16400.
Step 2: L-Serine <=> Hydroxypyruvate. L-Serine + Glyoxylate <=> Hydroxypyruvate + Glycine (R00588, EC 2.6.1.45). Catalysed by alanine-glyoxylate transaminase / serine-glyoxylate transaminase / serine-pyruvate transaminase: K9D25_12360.
Step 3: Hydroxypyruvate <=> D-Glycerate. D-Glycerate + NAD+ <=> Hydroxypyruvate + NADH + H+ (R01388, EC 1.1.1.26, 1.1.1.81). Catalysed by glyoxylate reductase: K9D25_01645; glyoxylate/hydroxypyruvate reductase: K9D25_00070, K9D25_00950.
Step 4: D-Glycerate <=> 2-Phospho-D-glycerate. D-Glycerate + ATP <=> 2-Phospho-D-glycerate + ADP (R08572, EC 2.7.1.165). Catalysed by glycerate 2-kinase: K9D25_09395.
Step 5: 2-Phospho-D-glycerate <=> Phosphoenolpyruvate. 2-Phospho-D-glycerate <=> Phosphoenolpyruvate + H2O (R00658, EC 4.2.1.11). Catalysed by enolase 1/2/3: eno (K9D25_15160).
Step 6: Phosphoenolpyruvate <=> Oxaloacetate. Reaction R00345 (ppc), as in step 1 of module M00168.
Step 7: Oxaloacetate <=> (S)-Malate. Reaction R00342 (mdh), as in step 2 of module M00168.
Step 8: (S)-Malate <=> L-Malyl-CoA. Reaction R01256. No gene is listed for this step.
Step 9: L-Malyl-CoA <=> Glyoxylate. Reaction R00473. No gene is listed for this step.
Step 10: Glyoxylate <=> Glycine. Reaction R00588 (K9D25_12360), as in step 2 of module M00346.

[Ethylmalonyl pathway (module M00373, partly present)]
Step 1: Acetyl-CoA <=> Acetoacetyl-CoA. 2 Acetyl-CoA <=> CoA + Acetoacetyl-CoA (R00238, EC 2.3.1.9). Catalysed by acetyl-CoA C-acetyltransferase: K9D25_00330, K9D25_10930, K9D25_21950.
Step 2: Acetoacetyl-CoA <=> (R)-3-Hydroxybutanoyl-CoA. (R)-3-Hydroxybutanoyl-CoA + NADP+ <=> Acetoacetyl-CoA + NADPH + H+ (R01977, EC 1.1.1.36). Catalysed by acetoacetyl-CoA reductase: phbB (K9D25_10935).
Step 3: (R)-3-Hydroxybutanoyl-CoA <=> Crotonoyl-CoA. Reaction R03027. No gene is listed for this step.
Step 4: Crotonoyl-CoA <=> (2S)-Ethylmalonyl-CoA. Reaction R09291. No gene is listed for this step.
Step 5: (2S)-Ethylmalonyl-CoA <=> (2R)-Ethylmalonyl-CoA (R09979, EC 5.1.99.1). Catalysed by methylmalonyl-CoA/ethylmalonyl-CoA epimerase: mce (K9D25_14935).
Step 6: (2R)-Ethylmalonyl-CoA <=> (2S)-Methylsuccinyl-CoA. Reaction R09292. No gene is listed for this step.
Step 7: (2S)-Methylsuccinyl-CoA <=> 2-Methylfumaryl-CoA. (2S)-Methylsuccinyl-CoA + Electron-transferring flavoprotein <=> 2-Methylfumaryl-CoA + Reduced electron-transferring flavoprotein (R09293, EC 1.3.8.12). Catalysed by (2S)-methylsuccinyl-CoA dehydrogenase: K9D25_22030.
Step 8: 2-Methylfumaryl-CoA <=> L-erythro-3-Methylmalyl-CoA. Reaction R05076. No gene is listed for this step.
Step 9: L-erythro-3-Methylmalyl-CoA <=> Propanoyl-CoA + Glyoxylate. Reaction R00934. No gene is listed for this step.
Step 10: Glyoxylate <=> L-Malyl-CoA. Reaction R00473. No gene is listed for this step.
Step 11: L-Malyl-CoA <=> (S)-Malate. Reaction R10612. No gene is listed for this step.
Step 12: From the product of step 9: Propanoyl-CoA <=> (S)-Methylmalonyl-CoA. ATP + Propanoyl-CoA + HCO3- <=> ADP + Orthophosphate + (S)-Methylmalonyl-CoA (R01859, EC 6.4.1.3). Catalysed by propionyl-CoA carboxylase alpha subunit: K9D25_00555; propionyl-CoA carboxylase beta subunit: K9D25_00550.
Step 13: (S)-Methylmalonyl-CoA <=> (R)-Methylmalonyl-CoA. (R)-Methylmalonyl-CoA <=> (S)-Methylmalonyl-CoA (R02765, EC 5.1.99.1). Catalysed by methylmalonyl-CoA/ethylmalonyl-CoA epimerase: mce.
Step 14: (R)-Methylmalonyl-CoA <=> Succinyl-CoA (R00833, EC 5.4.99.2). Catalysed by methylmalonyl-CoA mutase: K9D25_00560, scpA (K9D25_00570).

[Further reactions]
Acetyl-CoA <=> Malonyl-CoA. ATP + Acetyl-CoA + HCO3- <=> ADP + Orthophosphate + Malonyl-CoA (R00742, EC 6.4.1.2). Catalysed by acetyl-CoA carboxylase, biotin carboxylase subunit: accC (K9D25_18275); acetyl-CoA carboxylase carboxyl transferase subunit alpha: K9D25_10690; acetyl-CoA carboxylase carboxyl transferase subunit beta: accD (K9D25_05175); acetyl-CoA carboxylase biotin carboxyl carrier protein: accB (K9D25_18270).
3-Hydroxypropionyl-CoA <=> Propenoyl-CoA. 3-Hydroxypropionyl-CoA <=> Propenoyl-CoA + H2O (R03045, EC 4.2.1.17). Catalysed by enoyl-CoA hydratase: K9D25_21015.
2-Methylfumaryl-CoA <=> 3-Methylfumaryl-CoA (R09283, EC 5.4.1.3). Catalysed by 2-methylfumaryl-CoA isomerase: K9D25_22035.
3-Methylfumaryl-CoA <=> (3S)-Citramalyl-CoA. 3-Methylfumaryl-CoA + H2O <=> (3S)-Citramalyl-CoA (R09282, EC 4.2.1.153). Catalysed by 3-methylfumaryl-CoA hydratase: K9D25_21915.
Crotonoyl-CoA <=> (S)-3-Hydroxybutanoyl-CoA. (S)-3-Hydroxybutanoyl-CoA <=> Crotonoyl-CoA + H2O (R03026, EC 4.2.1.17). Catalysed by enoyl-CoA hydratase: K9D25_21015.
Catechol <=> 2-Hydroxymuconate semialdehyde. Catechol + Oxygen <=> 2-Hydroxymuconate semialdehyde (R00816, EC 1.13.11.2). Catalysed by catechol 2,3-dioxygenase: K9D25_10245.
2-Hydroxymuconate <=> gamma-Oxalocrotonate (R03966, EC 5.3.2.6). Catalysed by 4-oxalocrotonate tautomerase: K9D25_11120.
4-Methylcatechol <=> 2-Hydroxy-5-methyl-cis,cis-muconic semialdehyde. 4-Methylcatechol + Oxygen <=> 2-Hydroxy-5-methyl-cis,cis-muconic semialdehyde (R05295, EC 1.13.11.2). Catalysed by catechol 2,3-dioxygenase: K9D25_10245.
2-Hydroxy-5-methyl-cis,cis-muconate <=> 2-Oxo-5-methyl-cis-muconate (R05389, EC 5.3.2.6). Catalysed by 4-oxalocrotonate tautomerase: K9D25_11120.
Oxaloacetate + Acetyl-CoA <=> Citrate. Citrate + CoA <=> Acetyl-CoA + H2O + Oxaloacetate (R00351, EC 2.3.3.1). Catalysed by citrate synthase: gltA (K9D25_15035).
Isocitrate <=> Oxalosuccinate. Isocitrate + NADP+ <=> Oxalosuccinate + NADPH + H+ (R01899, EC 1.1.1.42). Catalysed by isocitrate dehydrogenase: K9D25_13890.
Oxalosuccinate <=> 2-Oxoglutarate. Oxalosuccinate <=> 2-Oxoglutarate + CO2 (R00268, EC 1.1.1.42). Catalysed by isocitrate dehydrogenase: K9D25_13890.
2-Oxoglutarate <=> L-Glutamate. L-Glutamate + NADP+ + H2O <=> 2-Oxoglutarate + Ammonia + NADPH + H+ (R00248, EC 1.4.1.13). Catalysed by glutamate synthase (NADPH) large chain: gltB (K9D25_11045); glutamate synthase (NADPH) small chain: K9D25_11040.
5-Aminopentanamide <=> 5-Aminopentanoate. 5-Aminopentanamide + H2O <=> 5-Aminopentanoate + Ammonia (R02273, EC 3.5.1.30). Catalysed by 5-aminopentanamidase: K9D25_16910.
5-Oxopentanoate <=> Glutarate. 5-Oxopentanoate + NAD+ + H2O <=> Glutarate + NADH + H+ (R02401, EC 1.2.1.20). Catalysed by succinate-semialdehyde dehydrogenase / glutarate-semialdehyde dehydrogenase: K9D25_00980, K9D25_03935, K9D25_07735, K9D25_18535, K9D25_20015.
Glutarate <=> Glutaryl-CoA. Glutarate + Succinyl-CoA <=> Glutaryl-CoA + Succinate (R13035, EC 2.8.3.-). Catalysed by glutaryl-CoA transferase: K9D25_07060, K9D25_21435.
Glutaryl-CoA <=> Crotonoyl-CoA. Glutaryl-CoA + Electron-transferring flavoprotein <=> Crotonoyl-CoA + Reduced electron-transferring flavoprotein + CO2 (R02488, EC 1.3.8.6). Catalysed by glutaryl-CoA dehydrogenase: K9D25_20045.
D-Lysine <=> 6-Amino-2-oxohexanoate (R13034). Catalysed by D-lysine oxidase: K9D25_16360.
Delta1-Piperideine-2-carboxylate <=> L-Pipecolate. L-Pipecolate + NADP+ <=> Delta1-Piperideine-2-carboxylate + NADPH + H+ (R02203, EC 1.5.1.21). Catalysed by delta1-piperideine-2-carboxylate reductase: K9D25_02040.
L-2-Aminoadipate 6-semialdehyde <=> L-2-Aminoadipate (R13037). Catalysed by L-aminoadipate-semialdehyde dehydrogenase: K9D25_16315.
trans-Cinnamate <=> cis-3-(3-Carboxyethenyl)-3,5-cyclohexadiene-1,2-diol. trans-Cinnamate + Oxygen + NADH + H+ <=> cis-3-(3-Carboxyethenyl)-3,5-cyclohexadiene-1,2-diol + NAD+ (R06783, EC 1.14.12.19). Catalysed by 3-phenylpropionate/trans-cinnamate dioxygenase ferredoxin reductase component: K9D25_00305.
5-Carboxy-2-pentenoyl-CoA <=> (3S)-3-Hydroxyadipyl-CoA. 5-Carboxy-2-pentenoyl-CoA + H2O <=> (3S)-3-Hydroxyadipyl-CoA (R06942, EC 4.2.1.17). Catalysed by enoyl-CoA hydratase: K9D25_21015.
(3S)-3-Hydroxyadipyl-CoA <=> 3-Oxoadipyl-CoA. (3S)-3-Hydroxyadipyl-CoA + NAD+ <=> 3-Oxoadipyl-CoA + NADH + H+ (R06941, EC 1.1.1.157). Catalysed by 3-hydroxybutyryl-CoA dehydrogenase: K9D25_07355, K9D25_21960, K9D25_21995.
CO2 <=> Formylmethanofuran. Formylmethanofuran + 2 Oxidized ferredoxin + H2O <=> Methanofuran + 2 Reduced ferredoxin + CO2 + 2 H+ (R03015, EC 1.2.7.12). Catalysed by formylmethanofuran dehydrogenase subunit A: K9D25_20160; formylmethanofuran dehydrogenase subunit B: K9D25_20165; formylmethanofuran dehydrogenase subunit C: K9D25_20150.
Formylmethanofuran <=> 5-Formyl-5,6,7,8-tetrahydromethanopterin. Formylmethanofuran + 5,6,7,8-Tetrahydromethanopterin <=> Methanofuran + 5-Formyl-5,6,7,8-tetrahydromethanopterin (R03390, EC 2.3.1.101). Catalysed by formylmethanofuran--tetrahydromethanopterin N-formyltransferase: fhcD (K9D25_20155).
5-Formyl-5,6,7,8-tetrahydromethanopterin <=> 5,10-Methenyltetrahydromethanopterin. 5,10-Methenyltetrahydromethanopterin + H2O <=> 5-Formyl-5,6,7,8-tetrahydromethanopterin + H+ (R03464, EC 3.5.4.27). Catalysed by methenyltetrahydromethanopterin cyclohydrolase: mch (K9D25_20190).
Acetate <=> Acetyl-CoA. ATP + Acetate + CoA <=> AMP + Diphosphate + Acetyl-CoA (R00235, EC 6.2.1.1). Catalysed by acetyl-CoA synthetase: acs (K9D25_10595).
Formate + Tetrahydrofolate <=> 10-Formyltetrahydrofolate. Tetrahydrofolate + Formate + ATP <=> ADP + Orthophosphate + 10-Formyltetrahydrofolate (R00943, EC 6.3.4.3). Catalysed by formate--tetrahydrofolate ligase: K9D25_14270.
10-Formyltetrahydrofolate <=> 5,10-Methenyltetrahydrofolate. 5,10-Methenyltetrahydrofolate + H2O <=> 10-Formyltetrahydrofolate + H+ (R01655, EC 3.5.4.9). Catalysed by methylenetetrahydrofolate dehydrogenase (NADP+) / methenyltetrahydrofolate cyclohydrolase: folD (K9D25_00505).
5,10-Methenyltetrahydrofolate <=> 5,10-Methylenetetrahydrofolate. 5,10-Methylenetetrahydrofolate + NADP+ <=> 5,10-Methenyltetrahydrofolate + NADPH (R01220, EC 1.5.1.5). Catalysed by methylenetetrahydrofolate dehydrogenase (NADP+) / methenyltetrahydrofolate cyclohydrolase: folD.
5,10-Methylenetetrahydrofolate <=> 5-Methyltetrahydrofolate. 5-Methyltetrahydrofolate + NAD+ <=> 5,10-Methylenetetrahydrofolate + NADH + H+ (R07168, EC 1.5.1.54). Catalysed by methylenetetrahydrofolate reductase (NADH): metF (K9D25_13295).
5-Aminopentanal <=> 5-Aminopentanoate. 5-Aminopentanal + NAD+ + H2O <=> 5-Aminopentanoate + NADH + H+ (R12215, EC 1.2.1.19). Catalysed by aminobutyraldehyde dehydrogenase: K9D25_00275.
Nicotinate <=> 6-Hydroxynicotinate. Nicotinate + H2O + 2 Ferricytochrome <=> 6-Hydroxynicotinate + 2 Ferrocytochrome + 2 H+ (R09473, EC 1.17.2.1). Catalysed by nicotinate dehydrogenase subunit A: K9D25_22345; nicotinate dehydrogenase subunit B: K9D25_22340.
Maleic acid <=> Fumarate (R01087, EC 5.2.1.1). Catalysed by maleate isomerase: K9D25_04115, K9D25_22005.
(2R)-3-Sulfolactate <=> 3-Sulfopyruvate. (2R)-3-Sulfolactate + NAD+ <=> 3-Sulfopyruvate + NADH + H+ (R07136, EC 1.1.1.337, 1.1.1.37). Catalysed by malate dehydrogenase: mdh; L-2-hydroxycarboxylate dehydrogenase (NAD+): K9D25_08275.
L-Aspartate <=> 4-Phospho-L-aspartate. ATP + L-Aspartate <=> ADP + 4-Phospho-L-aspartate (R00480, EC 2.7.2.4). Catalysed by aspartate kinase: K9D25_11000.
4-Phospho-L-aspartate <=> L-Aspartate 4-semialdehyde. L-Aspartate 4-semialdehyde + Orthophosphate + NADP+ <=> 4-Phospho-L-aspartate + NADPH + H+ (R02291, EC 1.2.1.11). Catalysed by aspartate-semialdehyde dehydrogenase: K9D25_10515.
Cyclohexane-1-carboxylate <=> Cyclohexane-1-carbonyl-CoA. Cyclohexane-1-carboxylate + CoA + ATP <=> Cyclohexane-1-carbonyl-CoA + AMP + Diphosphate (R05620, EC 6.2.1.-). Catalysed by cyclohexanecarboxylate-CoA ligase: K9D25_22010.
2-Dehydro-3-deoxy-D-gluconate <=> 2-Dehydro-3-deoxy-6-phospho-D-gluconate. ATP + 2-Dehydro-3-deoxy-D-gluconate <=> ADP + 2-Dehydro-3-deoxy-6-phospho-D-gluconate (R01541, EC 2.7.1.45). Catalysed by 2-dehydro-3-deoxygluconokinase: K9D25_10355.
3-Oxopropanoate <=> Acetyl-CoA. 3-Oxopropanoate + CoA + NAD+ <=> Acetyl-CoA + CO2 + NADH + H+ (R00705, EC 1.2.1.18, 1.2.1.27). Catalysed by malonate-semialdehyde dehydrogenase (acetylating) / methylmalonate-semialdehyde dehydrogenase: K9D25_07320.
3-Oxopropanoate <=> Acetyl-CoA. 3-Oxopropanoate + CoA + NADP+ <=> Acetyl-CoA + CO2 + NADPH + H+ (R00706, EC 1.2.1.18). Catalysed by malonate-semialdehyde dehydrogenase (acetylating) / methylmalonate-semialdehyde dehydrogenase: K9D25_07320.
D-arabino-Hex-3-ulose 6-phosphate <=> D-Fructose 6-phosphate (R05339, EC 5.3.1.27). Catalysed by 6-phospho-3-hexuloisomerase: K9D25_19750.
Oxaloacetate <=> Phosphoenolpyruvate. ATP + Oxaloacetate <=> ADP + Phosphoenolpyruvate + CO2 (R00341, EC 4.1.1.49). Catalysed by phosphoenolpyruvate carboxykinase (ATP): K9D25_03740.
2-Oxo-2,3-dihydrofuran-5-acetate <=> 3-Oxoadipate. 2-Oxo-2,3-dihydrofuran-5-acetate + H2O <=> 3-Oxoadipate (R02991, EC 3.1.1.24). Catalysed by 3-oxoadipate enol-lactonase: K9D25_08390, K9D25_22290.
Toluene <=> Benzyl alcohol. Benzyl alcohol + 2 Oxidized ferredoxin + H2O <=> Toluene + Oxygen + 2 Reduced ferredoxin + 2 H+ (R02550, EC 1.14.13.-). Catalysed by toluene monooxygenase system protein A: K9D25_20300, K9D25_21365; toluene monooxygenase system protein B: K9D25_20295, K9D25_21360; toluene monooxygenase system ferredoxin subunit: K9D25_20290, K9D25_21355; toluene monooxygenase system protein D: K9D25_20285, K9D25_21350; toluene monooxygenase system protein E: K9D25_20280, K9D25_21345.
Methanol <=> Formaldehyde. Methanol + 2 Ferricytochrome cL <=> Formaldehyde + 2 Ferrocytochrome cL + 2 H+ (R01146, EC 1.1.2.10, 1.1.2.7). Catalysed by methanol dehydrogenase (cytochrome c) subunit 1: K9D25_15345; methanol dehydrogenase (cytochrome c) subunit 2: K9D25_15360; lanthanide-dependent methanol dehydrogenase: K9D25_19075.
Thiosulfate <=> Tetrathionate. 2 Thiosulfate + 2 Ferricytochrome c <=> Tetrathionate + 2 Ferrocytochrome c (R00029, EC 1.8.2.2). Catalysed by thiosulfate dehydrogenase: K9D25_13205.
Thiosulfate <=> Sulfate. Thiosulfate + 5 H2O + 8 Ferricytochrome c <=> 2 Sulfate + 8 Ferrocytochrome c + 10 H+ (R10151). Catalysed by L-cysteine S-thiosulfotransferase: soxA (K9D25_03385); L-cysteine S-thiosulfotransferase: soxX (K9D25_03370); sulfur-oxidizing protein SoxY: K9D25_03375, K9D25_18950; sulfur-oxidizing protein SoxZ: soxZ (K9D25_03380).
Hydrogen sulfide <=> Sulfur. Hydrogen sulfide + 2 Ferricytochrome c <=> Sulfur + 2 Ferrocytochrome c + 2 H+ (R09499, EC 1.8.2.3). Catalysed by sulfide dehydrogenase [flavocytochrome c] flavoprotein chain: K9D25_03365; cytochrome subunit of sulfide dehydrogenase: K9D25_03360.
(Z)-But-2-ene-1,2,3-tricarboxylate <=> (2S,3R)-3-Hydroxybutane-1,2,3-tricarboxylate. (2S,3R)-3-Hydroxybutane-1,2,3-tricarboxylate <=> (Z)-But-2-ene-1,2,3-tricarboxylate + H2O (R04425, EC 4.2.1.99). Catalysed by aconitate hydratase A / 2-methylisocitrate dehydratase: acnA.
Acetaldehyde <=> Acetate. Acetaldehyde + NAD+ + H2O <=> Acetate + NADH + H+ (R00710, EC 1.2.1.3). Catalysed by aldehyde dehydrogenase (NAD+): K9D25_00995, K9D25_01285, K9D25_21455, K9D25_22560, K9D25_22750; alcohol / (R,R)-butanediol / aldehyde dehydrogenase: K9D25_01360.
Acetaldehyde <=> Acetate. Acetaldehyde + NADP+ + H2O <=> Acetate + NADPH + H+ (R00711, EC 1.2.1.-). Catalysed by aldehyde dehydrogenase: K9D25_12945.
Glycolate <=> Glyoxylate. Glycolate + NADP+ <=> Glyoxylate + NADPH + H+ (R00465, EC 1.1.1.79). Catalysed by glyoxylate/hydroxypyruvate reductase: K9D25_00070, K9D25_00950.
Glycolate <=> Glyoxylate. Glycolate + Oxygen <=> Glyoxylate + Hydrogen peroxide (R00475, EC 1.1.3.15). Catalysed by glycolate dehydrogenase FAD-linked subunit: K9D25_03885, K9D25_05350, K9D25_21485; glycolate dehydrogenase FAD-binding subunit: glcE (K9D25_03880), K9D25_05340, K9D25_21490; glycolate dehydrogenase iron-sulfur subunit: glcF (K9D25_03875), glcF (K9D25_05335), glcF (K9D25_21495).
Glycolate <=> Glyoxylate. Glycolate + Acceptor <=> Glyoxylate + Reduced acceptor (R00476, EC 1.1.99.14). Catalysed by glycolate dehydrogenase FAD-linked subunit: K9D25_03885, K9D25_05350, K9D25_21485; glycolate dehydrogenase FAD-binding subunit: glcE, K9D25_05340, K9D25_21490; glycolate dehydrogenase iron-sulfur subunit: glcF.
Glycolate <=> Glyoxylate. Glycolate + NAD+ <=> Glyoxylate + NADH + H+ (R00717, EC 1.1.1.26). Catalysed by glyoxylate reductase: K9D25_01645.
(S)-Malate <=> Glyoxylate. (S)-Malate + CoA <=> Acetyl-CoA + H2O + Glyoxylate (R00472, EC 2.3.3.9). Catalysed by malate synthase: K9D25_19995, K9D25_21275.
Pyruvate <=> Phosphoenolpyruvate. ATP + Pyruvate <=> ADP + Phosphoenolpyruvate (R00200, EC 2.7.1.40). Catalysed by pyruvate kinase: pyk (K9D25_09135), K9D25_10805.
Phosphonoacetaldehyde <=> Acetaldehyde. Phosphonoacetaldehyde + H2O <=> Acetaldehyde + Orthophosphate (R00747, EC 3.11.1.1). Catalysed by phosphonoacetaldehyde hydrolase: K9D25_16865.
Pyruvate <=> Acetyl-CoA. Pyruvate + CoA + NAD+ <=> Acetyl-CoA + CO2 + NADH + H+ (R00209, EC 1.2.1.104). Catalysed by pyruvate dehydrogenase E1 component subunit alpha: pdhA (K9D25_15175); pyruvate dehydrogenase E1 component subunit beta: K9D25_15185; pyruvate dehydrogenase E1 component: K9D25_09005; dihydrolipoyl dehydrogenase: lpdA (K9D25_08025), lpdA (K9D25_15195); pyruvate dehydrogenase E2 component (dihydrolipoyllysine-residue acetyltransferase): K9D25_15190, K9D25_17040.
